Gut microbiome atlas model msp_0483: Ubiquinone and other terpenoid-quinone biosynthesis
Organism: Veillonella sp. CAG:933 (metagenomic species pangenome msp_0483)
12 reactions.
The model file names no subsystems; reactions are grouped by the subsystem or pathway that their identifiers have in BiGG, VMH, KEGG or MetaCyc, so a group may be only a fragment of its pathway.

reaction | equation | compartment | EC | gene rule | PMID
rxn00527: L-Tyrosine:2-oxoglutarate aminotransferase | 2-Oxoglutarate + L-Tyrosine <-> L-Glutamate + p-hydroxyphenylpyruvate | cytosol | 2.6.1.1, 2.6.1.1, 2.6.1.9, 2.6.1.5, 2.6.1.57, 2.6.1.9 | - | -
rxn01258: Chorismate hydroxymutase | Chorismate <-> Isochorismate | cytosol | 5.4.4.2, 5.4.99.6 | - | -
rxn11702: 2-succinyl-5-enolpyruvyl-6-hydroxy-3-cyclohexene-1-carboxylate | 2-Oxoglutarate + H+ + Isochorismate -> CO2 + 2-Succinyl-5-enolpyruvyl-6-hydroxy-3-cyclohexene-1-carboxylate | cytosol | 2.2.1.9 | - | -
rxn11703: 2-succinyl-6-hydroxy-2,4-cyclohexadiene-1-carboxylate synthase | 2-Succinyl-5-enolpyruvyl-6-hydroxy-3-cyclohexene-1-carboxylate -> Pyruvate + SHCHC | cytosol | 4.2.99.20 | - | -
rxn02832: O-succinylbenzoate-CoA synthase | SHCHC -> H2O + Succinylbenzoate | cytosol | 4.2.1.-, 4.2.1.113 | - | -
rxn02831: O-Succinylbenzoate:CoA ligase (AMP-forming) | ATP + CoA + H+ + Succinylbenzoate -> PPi + AMP + Succinylbenzoyl-CoA | cytosol | 6.2.1.26 | - | -
rxn05024 | H+ + Succinylbenzoyl-CoA -> H2O + 1,4-Dihydroxy-2-naphthoyl-CoA | cytosol | 4.1.3.36 | - | -
rxn05023 | H2O + 1,4-Dihydroxy-2-naphthoyl-CoA -> CoA + H+ + 1-4-Dihydroxy-2-naphthoate | cytosol | 3.1.2.- | - | -
rxn04673 | 1-4-Dihydroxy-2-naphthoate + Phytyl diphosphate -> CO2 + PPi + H+ + Demethylphylloquinone | cytosol | 2.5.1.- | - | -
rxn04674 | S-Adenosyl-L-methionine + Demethylphylloquinone -> S-Adenosyl-homocysteine + H+ + Vitamin K1 | cytosol | 2.1.1.- | - | -
rxn03397 | S-Adenosyl-L-methionine + 2-Octaprenyl-6-methoxy-1,4-benzoquinone -> S-Adenosyl-homocysteine + H+ + 2-Octaprenyl-3-methyl-6-methoxy-1,4-benzoquinone | cytosol | 2.1.1.- | - | -
rxn06831: s-adenosylmethione:2-demethylmenaquinol methyltransferase | S-Adenosyl-L-methionine + H+ + 2dmmq7 -> S-Adenosyl-homocysteine + mql7 | cytosol | 2.1.1.- | - | -